iE2348C_1286 (pascalaldo/bigg_models_data): Glycolysis/Gluconeogenesis
Organism: an organism or community that the file does not name
22 reactions and 31 genes.

reaction | equation | compartment | EC | gene rule | PMID
ENO: enolase | D-Glycerate 2-phosphate <-> Phosphoenolpyruvate + H2O | cytosol | 4.2.1.11 | E2348C_3046 | -
PYK: pyruvate kinase | ADP + Phosphoenolpyruvate + H+ -> ATP + Pyruvate | cytosol | 2.7.1.40 | E2348C_1979 or E2348C_1761 | -
PDH: pyruvate dehydrogenase | CoA + Pyruvate + NAD+ -> Acetyl-CoA + CO2 + NADH | cytosol | 1.2.1, 1.2.1.51, 1.2.4.1 | E2348C_0117 and E2348C_0118 and E2348C_0119 | -
PPS: phosphoenolpyruvate synthase | H2O + ATP + Pyruvate -> Phosphoenolpyruvate + 2 H+ + AMP + Phosphate | cytosol | 2.7.9.2 | E2348C_1787 | -
G1PPpp: Glucose-1-phosphatase | D-Glucose 1-phosphate + H2O -> D-Glucose + Phosphate | periplasm | 3.1.3.10 | E2348C_1052 | -
PGM: phosphoglycerate mutase | D-Glycerate 2-phosphate <-> 3-Phospho-D-glycerate | cytosol | 5.4.2.1, 5.4.2.11, 5.4.2.12 | E2348C_3861 or E2348C_0632 | -
PGK: phosphoglycerate kinase | 3-Phospho-D-glycerate + ATP <-> 3-Phospho-D-glyceroyl phosphate + ADP | cytosol | 2.7.2.3 | E2348C_3173 | -
GAPD: glyceraldehyde-3-phosphate dehydrogenase | Phosphate + Glyceraldehyde 3-phosphate + NAD+ <-> 3-Phospho-D-glyceroyl phosphate + H+ + NADH | cytosol | 1.2.1.12, 1.2.1.59 | E2348C_1906 | -
F6PA: fructose 6-phosphate aldolase | D-Fructose 6-phosphate <-> Glyceraldehyde 3-phosphate + Dihydroxyacetone | cytosol | 4.1.2 | E2348C_0776 or E2348C_4259 | -
FBA: fructose-bisphosphate aldolase | D-Fructose 1,6-bisphosphate <-> Dihydroxyacetone phosphate + Glyceraldehyde 3-phosphate | cytosol | 4.1.2.13 | E2348C_2242 or E2348C_1900 or E2348C_3172 | -
TPI: triose-phosphate isomerase | Dihydroxyacetone phosphate <-> Glyceraldehyde 3-phosphate | cytosol | 5.3.1.1 | E2348C_4223 | -
FBP: fructose-bisphosphatase | D-Fructose 1,6-bisphosphate + H2O -> D-Fructose 6-phosphate + Phosphate | cytosol | 3.1.3.11 | E2348C_4229 or E2348C_4558 or E2348C_3182 | -
PFK: phosphofructokinase | D-Fructose 6-phosphate + ATP -> D-Fructose 1,6-bisphosphate + ADP + H+ | cytosol | 2.7.1.11 | E2348C_4220 or E2348C_1852 | -
PGI: glucose-6-phosphate isomerase | D-Glucose 6-phosphate <-> D-Fructose 6-phosphate | cytosol | 5.3.1.9 | E2348C_4340 | -
G6PP: glucose-6-phosphate phosphatase | H2O + D-Glucose 6-phosphate -> D-Glucose + Phosphate | cytosol | 3.1.3.58, 3.1.3.9 | E2348C_0773 | -
HEX1: hexokinase (D-glucose:ATP) | D-Glucose + ATP -> ADP + H+ + D-Glucose 6-phosphate | cytosol | 2.7.1.1, 2.7.1.2 | E2348C_2581 | -
GLBRAN2: 1,4-alpha-glucan branching enzyme (glycogen -> bglycogen) | Glycogen -> branching glycogen | cytosol | 2.4.1.18 | E2348C_3678 | -
GLCP2: glycogen phosphorylase | branching glycogen + Phosphate -> D-Glucose 1-phosphate | cytosol | 2.4.1.1 | E2348C_3662 | -
GLGC: glucose-1-phosphate adenylyltransferase | H+ + D-Glucose 1-phosphate + ATP -> Diphosphate + ADPglucose | cytosol | 2.7.7.27 | E2348C_3676 | -
GLCS1: glycogen synthase (ADPGlc) | ADPglucose -> Glycogen + ADP + H+ | cytosol | 2.4.1.21 | E2348C_3675 | -
GLCP: glycogen phosphorylase | Glycogen + Phosphate -> D-Glucose 1-phosphate | cytosol | - | E2348C_3662 | -
GLDBRAN2: glycogen debranching enzyme (bglycogen -> glycogen) | branching glycogen -> Glycogen | cytosol | 2.4.1.18 | E2348C_3677 | -

Genes: E2348C_3046, E2348C_0776, E2348C_4259, E2348C_2242, E2348C_1900, E2348C_3172, E2348C_4229, E2348C_4558, E2348C_3182, E2348C_1052, E2348C_0773, E2348C_1906, E2348C_3678, E2348C_3662, E2348C_3675, E2348C_3677, E2348C_3676, E2348C_2581, E2348C_0117, E2348C_0118, E2348C_0119, E2348C_4220, E2348C_1852, E2348C_4340, E2348C_3173, E2348C_3861, E2348C_0632, E2348C_1787, E2348C_1979, E2348C_1761, E2348C_4223